AGORA2 Blautia nov ERR2221270, a genome-scale metabolic model of Blautia nov ERR2221270: subsystems with one or two reactions

Butanoate metabolism
1. Acetyl-CoA:acetoacetyl-CoA transferase, reversible, EC 2.8.3.8
   Acetoacetyl-CoA + Acetate <-> Acetoacetate + Acetyl-CoA  (cytosol)
   Genes: unknown gene and ERR2221270.contigs.RAST.CDS.1052
2. Acetyl-CoA:butyrate-CoA transferase, reversible, EC 2.8.3.8
   Acetate + Butanoyl-CoA <-> Acetyl-CoA + Butyrate  (cytosol)
   Genes: unknown gene and ERR2221270.contigs.RAST.CDS.1052

Fatty acid oxidation
1. Acetyl Coenzyme A Acp Transacylase, EC 2.3.1.38
   acyl carrier protein + Acetyl-CoA <-> Acetyl-ACP + CoA  (cytosol)
   Genes: ERR2221270.contigs.RAST.CDS.455 and ERR2221270.contigs.RAST.CDS.450
2. Malonyl Coenzyme A-Acp Transacylase, EC 2.3.1.85
   acyl carrier protein + Malonyl-CoA <-> CoA + Malonyl-[acyl-carrier protein]  (cytosol)
   Genes: ERR2221270.contigs.RAST.CDS.453

Glutathione metabolism
1. Alanyl Aminopeptidase (Cys-Gly), EC 3.4.11.1, 3.4.11.2, 3.4.11.23, 3.4.13.-, 3.4.13.18
   L-cysteinylglycine + H2O -> L-cysteine + Glycine  (cytosol)
   Genes: ERR2221270.contigs.RAST.CDS.964 or ERR2221270.contigs.RAST.CDS.3273 or ERR2221270.contigs.RAST.CDS.1320
2. Gamma-glutamyltransferase, EC 2.3.2.2
   L-cysteinylglycine + L-glutamate -> Reduced glutathione + H2O  (cytosol)

Benzoate degradation
1. 4-carboxymuconolactone decarboxylase, EC 4.1.1.44
   2-Carboxy-2,5-dihydro-5-oxofuran-2-acetate + H+ -> 5-Oxo-4,5-dihydrofuran-2-acetate + CO2  (cytosol)
   Genes: ERR2221270.contigs.RAST.CDS.1249

Nucleotide sugar metabolism
1. Glucose-1-Phosphate Thymidylyltransferase, EC 2.7.7.24
   dTTP + D-Glucose 1-phosphate + H+ -> dTDP-glucose(2-) + Diphosphate  (cytosol)
   Genes: ERR2221270.contigs.RAST.CDS.297 or ERR2221270.contigs.RAST.CDS.1981
2. DTDPglucose 4, 6-Dehydratase, EC 4.2.1.46
   dTDP-glucose(2-) -> dTDP-4-dehydro-6-deoxy-alpha-D-glucose(2-) + H2O  (cytosol)
   Genes: ERR2221270.contigs.RAST.CDS.1980 or ERR2221270.contigs.RAST.CDS.431 or ERR2221270.contigs.RAST.CDS.299 or ERR2221270.contigs.RAST.CDS.2102

Lipopolysaccharide biosynthesis
1. Glucosyltransferase IV, reversible, EC 2.4.1.-
   phosphate + Sucrose <-> D-Fructose + D-Glucose 1-phosphate  (cytosol)
   Genes: ERR2221270.contigs.RAST.CDS.1350
2. dTDP-4-dehydrorhamnose reductase, reversible, EC 1.1.1.133
   dTDP-4-dehydro-6-deoxy-L-mannose(2-) + H+ + NADPH <-> dTDP-L-rhamnose + NADP+  (cytosol)
   Genes: ERR2221270.contigs.RAST.CDS.1655 or ERR2221270.contigs.RAST.CDS.290 or ERR2221270.contigs.RAST.CDS.1979

tRNA Charging
1. glutamyl-tRNA reductase, EC 1.2.1.70
   L-Glutamyl-tRNA(Glu) + H+ + NADPH -> L-Glutamate 1-semialdehyde + NADP+ + tRNA (Glu)  (cytosol)
   Genes: ERR2221270.contigs.RAST.CDS.3122
2. Glutamyl-tRNA synthetase, EC 6.1.1.17
   ATP + L-glutamate + tRNA (Glu) -> AMP + L-Glutamyl-tRNA(Glu) + Diphosphate  (cytosol)
   Genes: ERR2221270.contigs.RAST.CDS.1386

Tetrahydrobiopterin metabolism
1. GTP Cyclohydrolase I, EC 3.5.4.16
   GTP + H2O -> 7,8-dihydroneopterin 3-triphosphate(4-) + Formate + H+  (cytosol)
   Genes: ERR2221270.contigs.RAST.CDS.2851

Squalene and cholesterol synthesis
1. Isopentenyl-Diphosphate D-Isomerase, EC 5.3.3.2
   Isopentenyl diphosphate <-> Dimethylallyl diphosphate  (cytosol)
   Genes: ERR2221270.contigs.RAST.CDS.194

Oxidative phosphorylation
1. Inorganic Diphosphatase, EC 3.6.1.1
   H2O + Diphosphate -> H+ + 2 phosphate  (cytosol)
   Genes: ERR2221270.contigs.RAST.CDS.2663

Others
1. NADPH protein-disulfide oxidoreductase
   NADP+ + Protein dithiol <-> H+ + NADPH + Protein disulfide  (cytosol)
   Genes: ERR2221270.contigs.RAST.CDS.2561

Selenoamino acid metabolism
1. Selenophosphate Synthase, EC 2.7.9.3
   ATP + H2O + Selenide -> AMP + phosphate + Selenophosphate  (cytosol)
   Genes: ERR2221270.contigs.RAST.CDS.2925

Naphthalene degradation
1. Acetyl-CoA:acetoacetyl-CoA transferase, alpha subunit (EC 2.8.3.8), EC 2.8.3.-
   Naphthyl-2-methyl-succinic acid + Succinyl-CoA <-> Naphthyl-2-methyl-succinyl-CoA + Succinate  (cytosol)
   Genes: unknown gene and ERR2221270.contigs.RAST.CDS.1052

ROS detoxification
1. hydrogen peroxide reductase (thioredoxin), EC 1.11.1.7
   Hydrogen peroxide + Reduced thioredoxin -> 2 H2O + Oxidized thioredoxin  (cytosol)
   Genes: ERR2221270.contigs.RAST.CDS.3078 or ERR2221270.contigs.RAST.CDS.1572 or ERR2221270.contigs.RAST.CDS.2744 or ERR2221270.contigs.RAST.CDS.1576